Glycine, serine and threonine metabolism - Salmonella enterica subsp. enterica serovar Typhimurium var. 5- CFSAN001921
KEGG pathway setc00260
Organism: Salmonella enterica subsp. enterica serovar Typhimurium var. 5- CFSAN001921 (Prokaryotes > Bacteria > Enterobacteria > Salmonella)
Genes are placed on KEGG's reference pathway by orthology. The organism may not use every step.
Class: Metabolism > Amino acid metabolism

Serine is derived from 3-phospho-D-glycerate, an intermediate of glycolysis, and glycine is derived from serine. Threonine is an essential amino acid, which animals cannot synthesize. In bacteria and plants, threonine is derived from aspartate.

## Threonine biosynthesis, aspartate => homoserine => threonine (module M00018, complete in this genome)
1. L-Aspartate => 4-Phospho-L-aspartate. ATP + L-Aspartate <=> ADP + 4-Phospho-L-aspartate (R00480, EC 2.7.2.4). Catalysed by aspartate kinase: CFSAN001921_19315; bifunctional aspartokinase / homoserine dehydrogenase 1: thrA (CFSAN001921_17425); bifunctional aspartokinase / homoserine dehydrogenase 2: metL (CFSAN001921_19910).
2. 4-Phospho-L-aspartate => L-Aspartate 4-semialdehyde. L-Aspartate 4-semialdehyde + Orthophosphate + NADP+ <=> 4-Phospho-L-aspartate + NADPH + H+ (R02291, EC 1.2.1.11). Catalysed by aspartate-semialdehyde dehydrogenase: CFSAN001921_22750.
3. L-Aspartate 4-semialdehyde <=> L-Homoserine. L-Homoserine + NAD+ <=> L-Aspartate 4-semialdehyde + NADH + H+ (R01773, EC 1.1.1.3). Catalysed by bifunctional aspartokinase / homoserine dehydrogenase 1: thrA; bifunctional aspartokinase / homoserine dehydrogenase 2: metL. Alternatively: L-Homoserine + NADP+ <=> L-Aspartate 4-semialdehyde + NADPH + H+ (R01775, EC 1.1.1.3). Catalysed by bifunctional aspartokinase / homoserine dehydrogenase 1: thrA; bifunctional aspartokinase / homoserine dehydrogenase 2: metL.
4. L-Homoserine => O-Phospho-L-homoserine. ATP + L-Homoserine <=> ADP + O-Phospho-L-homoserine (R01771, EC 2.7.1.39). Catalysed by homoserine kinase: CFSAN001921_17420.
5. O-Phospho-L-homoserine => L-Threonine. O-Phospho-L-homoserine + H2O <=> L-Threonine + Orthophosphate (R01466, EC 4.2.3.1). Catalysed by threonine synthase: CFSAN001921_17415.

## Serine biosynthesis, glycerate-3P => serine (module M00020, complete in this genome)
1. 3-Phospho-D-glycerate <=> 3-Phosphonooxypyruvate. 3-Phospho-D-glycerate + NAD+ <=> 3-Phosphonooxypyruvate + NADH + H+ (R01513, EC 1.1.1.95). Catalysed by D-3-phosphoglycerate dehydrogenase / 2-oxoglutarate reductase: CFSAN001921_01725.
2. 3-Phosphonooxypyruvate <=> O-Phospho-L-serine. O-Phospho-L-serine + 2-Oxoglutarate <=> 3-Phosphonooxypyruvate + L-Glutamate (R04173, EC 2.6.1.52). Catalysed by phosphoserine aminotransferase: CFSAN001921_12320.
3. O-Phospho-L-serine => L-Serine. O-Phospho-L-serine + H2O <=> L-Serine + Orthophosphate (R00582, EC 3.1.3.3). Catalysed by phosphoserine phosphatase: CFSAN001921_17535.

## Glycine cleavage system (module M00621, complete in this genome)
1. Glycine + Lipoylprotein <=> [Protein]-S8-aminomethyldihydrolipoyllysine + CO2 (R03425, EC 1.4.4.2). Catalysed by glycine cleavage system P protein (glycine dehydrogenase): CFSAN001921_01770.
2. [Protein]-S8-aminomethyldihydrolipoyllysine + Tetrahydrofolate <=> Dihydrolipoylprotein + 5,10-Methylenetetrahydrofolate + Ammonia (R04125, EC 2.1.2.10). Catalysed by glycine cleavage system T protein (aminomethyltransferase): gcvT (CFSAN001921_01760).
3. Dihydrolipoylprotein => Lipoylprotein. Dihydrolipoylprotein + NAD+ <=> Lipoylprotein + NADH + H+ (R03815, EC 1.8.1.4). Catalysed by dihydrolipoyl dehydrogenase: CFSAN001921_16645.
4. From the substrate of step 2: Glycine + Tetrahydrofolate => Ammonia + 5,10-Methylenetetrahydrofolate. Glycine + Tetrahydrofolate + NAD+ <=> 5,10-Methylenetetrahydrofolate + Ammonia + CO2 + NADH + H+ (R01221, EC 1.4.1.27). Catalysed by glycine cleavage system P protein (glycine dehydrogenase): CFSAN001921_01770; dihydrolipoyl dehydrogenase: CFSAN001921_16645; glycine cleavage system T protein (aminomethyltransferase): gcvT; glycine cleavage system H protein: CFSAN001921_01765.

## Further reactions
  Glycine <=> L-Serine. 5,10-Methylenetetrahydrofolate + Glycine + H2O <=> Tetrahydrofolate + L-Serine (R00945, EC 2.1.2.1). Catalysed by glycine hydroxymethyltransferase: glyA (CFSAN001921_03995).
  L-Serine => Pyruvate. L-Serine <=> Pyruvate + Ammonia (R00220, EC 4.3.1.17, 4.3.1.19). Catalysed by L-serine dehydratase: CFSAN001921_07955, CFSAN001921_00805, CFSAN001921_02215, CFSAN001921_05805; threonine dehydratase: CFSAN001921_00785, CFSAN001921_20900.
  L-Threonine <=> Glycine. L-Threonine <=> Glycine + Acetaldehyde (R00751, EC 4.1.2.48). Catalysed by threonine aldolase: CFSAN001921_12525.
  Glycine <=> L-2-Amino-3-oxobutanoic acid. Acetyl-CoA + Glycine <=> CoA + L-2-Amino-3-oxobutanoic acid (R00371, EC 2.3.1.29). Catalysed by glycine C-acetyltransferase: CFSAN001921_21900.
  Glycine <=> L-Allothreonine. L-Allothreonine <=> Glycine + Acetaldehyde (R06171, EC 4.1.2.48). Catalysed by threonine aldolase: CFSAN001921_12525.
  L-Allothreonine => L-2-Amino-3-oxobutanoic acid. L-Allothreonine + NADP+ <=> L-2-Amino-3-oxobutanoic acid + NADPH + H+ (R10851, EC 1.1.1.381). Catalysed by 3-hydroxy acid dehydrogenase / malonic semialdehyde reductase: CFSAN001921_09570.
  L-Threonine => 2-Oxobutanoate. L-Threonine <=> 2-Oxobutanoate + Ammonia (R00996, EC 4.3.1.19). Catalysed by threonine dehydratase: CFSAN001921_00785, CFSAN001921_20900.
  L-Threonine => L-2-Amino-3-oxobutanoic acid. L-Threonine + NAD+ <=> L-2-Amino-3-oxobutanoic acid + NADH + H+ (R01465, EC 1.1.1.103). Catalysed by threonine 3-dehydrogenase: tdh (CFSAN001921_21905).
  L-Serine <=> D-Serine (R00589, EC 5.1.1.10). Catalysed by amino-acid racemase: CFSAN001921_01990.
  D-Serine <=> Pyruvate. D-Serine <=> Pyruvate + Ammonia (R00221, EC 4.3.1.18). Catalysed by D-serine dehydratase: CFSAN001921_21425.
  L-Serine => Phosphatidylserine. CDP-diacylglycerol + L-Serine <=> CMP + Phosphatidylserine (R01800, EC 2.7.8.8). Catalysed by CDP-diacylglycerol---serine O-phosphatidyltransferase: pssA (CFSAN001921_03780).
  L-Serine => L-Tryptophan. L-Serine + Indoleglycerol phosphate <=> L-Tryptophan + D-Glyceraldehyde 3-phosphate + H2O (R02722, EC 4.2.1.20). Catalysed by tryptophan synthase alpha chain: CFSAN001921_08450; tryptophan synthase beta chain: CFSAN001921_08455.
  D-Glycerate <=> Hydroxypyruvate. D-Glycerate + NAD+ <=> Hydroxypyruvate + NADH + H+ (R01388, EC 1.1.1.81). Catalysed by glyoxylate/hydroxypyruvate/2-ketogluconate reductase: CFSAN001921_22215; glyoxylate/hydroxypyruvate reductase: ghrA (CFSAN001921_11500).
  D-Glycerate <=> Hydroxypyruvate. D-Glycerate + NADP+ <=> Hydroxypyruvate + NADPH + H+ (R01392, EC 1.1.1.79, 1.1.1.81). Catalysed by glyoxylate/hydroxypyruvate/2-ketogluconate reductase: CFSAN001921_22215; glyoxylate/hydroxypyruvate reductase: ghrA.
  D-Glycerate => 2-Phospho-D-glycerate. D-Glycerate + ATP <=> 2-Phospho-D-glycerate + ADP (R08572, EC 2.7.1.165). Catalysed by glycerate 2-kinase: CFSAN001921_14405, CFSAN001921_00775, CFSAN001921_02275.
  2-Phospho-D-glycerate <=> 3-Phospho-D-glycerate (R01518, EC 5.4.2.11, 5.4.2.12). Catalysed by 2,3-bisphosphoglycerate-dependent phosphoglycerate mutase: gpmA (CFSAN001921_13165); 2,3-bisphosphoglycerate-independent phosphoglycerate mutase: CFSAN001921_21925; 2,3-bisphosphoglycerate-dependent phosphoglycerate mutase: CFSAN001921_17500.

## Compounds on the reference map, across all species
CO2; Ammonia; Pyruvate; Glycine; Glyoxylate; L-Aspartate; L-Serine; L-Tryptophan; L-Cysteine; Tetrahydrofolate; 2-Oxobutanoate; Choline; 5,10-Methylenetetrahydrofolate; Hydroxypyruvate; L-Threonine; 3-Phospho-D-glycerate; Sarcosine; D-Glycerate; L-Homoserine; Creatine; 5-Aminolevulinate; L-Aspartate 4-semialdehyde; Methylglyoxal; Betaine aldehyde; Guanidinoacetate; 2-Phospho-D-glycerate; Betaine; D-Serine; 1,3-Diaminopropane; O-Phospho-L-serine; N,N-Dimethylglycine; O-Phospho-L-homoserine; [Protein]-S8-aminomethyldihydrolipoyllysine; Aminoacetone; Lipoylprotein; L-Cystathionine; Phosphatidylserine; Dihydrolipoylprotein; 4-Phospho-L-aspartate; (R)-1-Aminopropan-2-ol; 3-Phosphonooxypyruvate; L-2,4-Diaminobutanoate; L-2-Amino-3-oxobutanoic acid; L-Allothreonine; Ectoine; N(gamma)-Acetyldiaminobutyrate; 5-Hydroxyectoine; N(alpha)-Acetyl-L-2,4-diaminobutyrate

## Modules complete in this genome
  Serine biosynthesis, glycerate-3P => serine (M00020)
  Threonine biosynthesis, aspartate => homoserine => threonine (M00018)
  Glycine cleavage system (M00621)

## Related pathways
  Glycolysis / Gluconeogenesis; Citrate cycle (TCA cycle); Purine metabolism; Alanine, aspartate and glutamate metabolism; Cysteine and methionine metabolism; Valine, leucine and isoleucine biosynthesis; Lysine biosynthesis; Arginine and proline metabolism; Cyanoamino acid metabolism; D-Amino acid metabolism; Glycerophospholipid metabolism; Sphingolipid metabolism; Pyruvate metabolism; Glyoxylate and dicarboxylate metabolism; Propanoate metabolism; Methane metabolism; Porphyrin metabolism; Sulfur metabolism
